# Quorum sensing - Chlamydia psittaci GR9
KEGG pathway cpsg02024
Organism: Chlamydia psittaci GR9 (Prokaryotes > Bacteria > Chlamydiota > Chlamydia)
The steps and any description are KEGG's general ones. This genome's genes are matched to them by orthology.
Class: Cellular Processes > Cellular community - prokaryotes

Genes:
* B598_0545: amino acid permease family protein [K20265]
* B598_0535: cyclic nucleotide-binding domain protein [K10914]
* ribD (B598_0960): riboflavin biosynthesis protein RibD [K11752; EC 3.5.4.26, 1.1.1.193]
* B598_0593: bacterial extracellular solute-binding s, 5 Middle family protein [K15580]
* B598_0644: binding--dependent transport system inner membrane component family protein [K15581]
* B598_0645: binding--dependent transport system inner membrane component family protein [K15582]
* B598_0647: ABC transporter family protein [K15583]
* B598_0646: ABC transporter family protein [K10823]
* B598_0163: bacterial extracellular solute-binding s, 5 Middle family protein [K02035]
* B598_0641: bacterial extracellular solute-binding s, 5 Middle family protein [K02035]
* B598_0642: bacterial extracellular solute-binding s, 5 Middle family protein [K02035]
* B598_0643: bacterial extracellular solute-binding s, 5 Middle family protein [K02035]
* B598_0164: binding--dependent transport system inner membrane component family protein [K02033]
* B598_0165: binding--dependent transport system inner membrane component family protein [K02034]
* B598_0072: oligopeptide/dipeptide ABC transporter, ATP-binding, C-terminal domain protein [K02031]
* B598_0071: oligopeptide/dipeptide ABC transporter, ATP-binding, C-terminal domain protein [K02032]
* B598_0518: 60Kd inner membrane family protein [K03217]
* secD (B598_0202): protein-export membrane protein SecD [K12257]
* secE (B598_0742): preprotein translocase, SecE subunit [K03073]
* secG (B598_0345): preprotein translocase, SecG subunit [K03075]
* secY (B598_0127): preprotein translocase subunit secY [K03076]
* yajC (B598_0941): preprotein translocase, YajC subunit [K03210]
* secA (B598_0992): preprotein translocase, SecA subunit [K03070; EC 7.4.2.8]
* ftsY (B598_0835): signal recognition particle-docking protein FtsY [K03110]
* ffh (B598_0702): signal recognition particle protein [K03106; EC 3.6.5.4]
